Pathway: Biosynthesis of amino acids - Ruegeria conchae
KEGG pathway rcon01230
Organism: Ruegeria conchae (Prokaryotes > Bacteria > Alphaproteobacteria > Ruegeria)
The steps and any description are KEGG's general ones. This genome's genes are matched to them by orthology.
Class: Pathway map

Valine/isoleucine biosynthesis, pyruvate => valine / 2-oxobutanoate => isoleucine (module M00019, complete in this genome):
Step 1: Pyruvate => (S)-2-Acetolactate. (S)-2-Acetolactate + CO2 <=> 2 Pyruvate (R00226, EC 2.2.1.6). Catalysed by acetolactate synthase I/II/III large subunit: K3740_00495, K3740_02955, K3740_04560, K3740_05725, K3740_10250, K3740_19545, K3740_22670; acetolactate synthase I/III small subunit: ilvN (K3740_10255).
Step 2: (S)-2-Acetolactate <=> 3-Hydroxy-3-methyl-2-oxobutanoic acid (R05071, EC 1.1.1.86). Catalysed by ketol-acid reductoisomerase: ilvC (K3740_06535).
Step 3: 3-Hydroxy-3-methyl-2-oxobutanoic acid => (R)-2,3-Dihydroxy-3-methylbutanoate. (R)-2,3-Dihydroxy-3-methylbutanoate + NADP+ <=> 3-Hydroxy-3-methyl-2-oxobutanoic acid + NADPH + H+ (R04440, EC 1.1.1.86). Catalysed by ketol-acid reductoisomerase: ilvC.
* Alternative to steps 2-3: (S)-2-Acetolactate => (R)-2,3-Dihydroxy-3-methylbutanoate. (R)-2,3-Dihydroxy-3-methylbutanoate + NADP+ <=> (S)-2-Acetolactate + NADPH + H+ (R04439, EC 1.1.1.86). Catalysed by ketol-acid reductoisomerase: ilvC.
Step 4: (R)-2,3-Dihydroxy-3-methylbutanoate => 3-Methyl-2-oxobutanoic acid. (R)-2,3-Dihydroxy-3-methylbutanoate <=> 3-Methyl-2-oxobutanoic acid + H2O (R04441, EC 4.2.1.9). Catalysed by dihydroxy-acid dehydratase: ilvD (K3740_18790).
Step 5: 3-Methyl-2-oxobutanoic acid <=> L-Valine. L-Valine + 2-Oxoglutarate <=> 3-Methyl-2-oxobutanoic acid + L-Glutamate (R01214, EC 2.6.1.42). Catalysed by branched-chain amino acid aminotransferase: K3740_01625, K3740_17500.
Step 6: New starting compound: 2-Oxobutanoate => (S)-2-Aceto-2-hydroxybutanoate. Pyruvate + 2-Oxobutanoate <=> (S)-2-Aceto-2-hydroxybutanoate + CO2 (R08648, EC 2.2.1.6). Catalysed by acetolactate synthase I/II/III large subunit: K3740_00495, K3740_02955, K3740_04560, K3740_05725, K3740_10250, K3740_19545, K3740_22670; acetolactate synthase I/III small subunit: ilvN.
Step 7: (S)-2-Aceto-2-hydroxybutanoate <=> (R)-3-Hydroxy-3-methyl-2-oxopentanoate (R05069, EC 1.1.1.86). Catalysed by ketol-acid reductoisomerase: ilvC.
Step 8: (R)-3-Hydroxy-3-methyl-2-oxopentanoate => (R)-2,3-Dihydroxy-3-methylpentanoate. (R)-2,3-Dihydroxy-3-methylpentanoate + NADP+ <=> (R)-3-Hydroxy-3-methyl-2-oxopentanoate + NADPH + H+ (R05068, EC 1.1.1.86). Catalysed by ketol-acid reductoisomerase: ilvC.
Step 9: (R)-2,3-Dihydroxy-3-methylpentanoate => (S)-3-Methyl-2-oxopentanoic acid. (R)-2,3-Dihydroxy-3-methylpentanoate <=> (S)-3-Methyl-2-oxopentanoic acid + H2O (R05070, EC 4.2.1.9). Catalysed by dihydroxy-acid dehydratase: ilvD.
Step 10: (S)-3-Methyl-2-oxopentanoic acid <=> L-Isoleucine. L-Isoleucine + 2-Oxoglutarate <=> (S)-3-Methyl-2-oxopentanoic acid + L-Glutamate (R02199, EC 2.6.1.42). Catalysed by branched-chain amino acid aminotransferase: K3740_01625, K3740_17500.

Lysine biosynthesis, succinyl-DAP pathway, aspartate => lysine (module M00016, complete in this genome):
Step 1: L-Aspartate => 4-Phospho-L-aspartate. ATP + L-Aspartate <=> ADP + 4-Phospho-L-aspartate (R00480, EC 2.7.2.4). Catalysed by aspartate kinase: K3740_13880.
Step 2: 4-Phospho-L-aspartate => L-Aspartate 4-semialdehyde. L-Aspartate 4-semialdehyde + Orthophosphate + NADP+ <=> 4-Phospho-L-aspartate + NADPH + H+ (R02291, EC 1.2.1.11). Catalysed by aspartate-semialdehyde dehydrogenase: K3740_17900.
Step 3: L-Aspartate 4-semialdehyde => (2S,4S)-4-Hydroxy-2,3,4,5-tetrahydrodipicolinate. L-Aspartate 4-semialdehyde + Pyruvate <=> (2S,4S)-4-Hydroxy-2,3,4,5-tetrahydrodipicolinate + H2O (R10147, EC 4.3.3.7). Catalysed by 4-hydroxy-tetrahydrodipicolinate synthase: K3740_09980, K3740_15035, dapA (K3740_15670).
Step 4: (2S,4S)-4-Hydroxy-2,3,4,5-tetrahydrodipicolinate => 2,3,4,5-Tetrahydrodipicolinate. 2,3,4,5-Tetrahydrodipicolinate + NAD+ + H2O <=> (2S,4S)-4-Hydroxy-2,3,4,5-tetrahydrodipicolinate + NADH + H+ (R04198, EC 1.17.1.8). Catalysed by 4-hydroxy-tetrahydrodipicolinate reductase: dapB (K3740_16510). Alternatively: 2,3,4,5-Tetrahydrodipicolinate + NADP+ + H2O <=> (2S,4S)-4-Hydroxy-2,3,4,5-tetrahydrodipicolinate + NADPH + H+ (R04199, EC 1.17.1.8). Catalysed by 4-hydroxy-tetrahydrodipicolinate reductase: dapB.
Step 5: 2,3,4,5-Tetrahydrodipicolinate => N-Succinyl-2-L-amino-6-oxoheptanedioate. Succinyl-CoA + 2,3,4,5-Tetrahydrodipicolinate + H2O <=> CoA + N-Succinyl-2-L-amino-6-oxoheptanedioate (R04365, EC 2.3.1.117). Catalysed by 2,3,4,5-tetrahydropyridine-2,6-dicarboxylate N-succinyltransferase: dapD (K3740_16165).
Step 6: N-Succinyl-2-L-amino-6-oxoheptanedioate => N-Succinyl-LL-2,6-diaminoheptanedioate. N-Succinyl-LL-2,6-diaminoheptanedioate + 2-Oxoglutarate <=> N-Succinyl-2-L-amino-6-oxoheptanedioate + L-Glutamate (R04475, EC 2.6.1.17). Catalysed by acetylornithine/N-succinyldiaminopimelate aminotransferase: K3740_13785.
Step 7: N-Succinyl-LL-2,6-diaminoheptanedioate => LL-2,6-Diaminoheptanedioate. N-Succinyl-LL-2,6-diaminoheptanedioate + H2O <=> Succinate + LL-2,6-Diaminoheptanedioate (R02734, EC 3.5.1.18). Catalysed by succinyl-diaminopimelate desuccinylase: dapE (K3740_16135).
Step 8: LL-2,6-Diaminoheptanedioate <=> meso-2,6-Diaminoheptanedioate (R02735, EC 5.1.1.7). Catalysed by diaminopimelate epimerase: dapF (K3740_17420).
Step 9: meso-2,6-Diaminoheptanedioate => L-Lysine. meso-2,6-Diaminoheptanedioate <=> L-Lysine + CO2 (R00451, EC 4.1.1.20). Catalysed by diaminopimelate decarboxylase: lysA (K3740_01375).

Shikimate pathway, phosphoenolpyruvate + erythrose-4P => chorismate (module M00022, complete in this genome):
Step 1: Phosphoenolpyruvate + D-Erythrose 4-phosphate => 2-Dehydro-3-deoxy-D-arabino-heptonate 7-phosphate. Phosphoenolpyruvate + D-Erythrose 4-phosphate + H2O <=> 2-Dehydro-3-deoxy-D-arabino-heptonate 7-phosphate + Orthophosphate (R01826, EC 2.5.1.54). Catalysed by 3-deoxy-7-phosphoheptulonate synthase: K3740_08575.
Step 2: 2-Dehydro-3-deoxy-D-arabino-heptonate 7-phosphate => 3-Dehydroquinate. 2-Dehydro-3-deoxy-D-arabino-heptonate 7-phosphate <=> 3-Dehydroquinate + Orthophosphate (R03083, EC 4.2.3.4). Catalysed by 3-dehydroquinate synthase: aroB (K3740_07280).
Step 3: 3-Dehydroquinate => 3-Dehydroshikimate. 3-Dehydroquinate <=> 3-Dehydroshikimate + H2O (R03084, EC 4.2.1.10). Catalysed by 3-dehydroquinate dehydratase II: aroQ (K3740_08475).
Step 4: 3-Dehydroshikimate => Shikimate. Shikimate + NADP+ <=> 3-Dehydroshikimate + NADPH + H+ (R02413, EC 1.1.1.25). Catalysed by shikimate dehydrogenase: K3740_18210.
Step 5: Shikimate => Shikimate 3-phosphate. ATP + Shikimate <=> ADP + Shikimate 3-phosphate (R02412, EC 2.7.1.71). Catalysed by shikimate kinase: K3740_07275.
Step 6: Shikimate 3-phosphate => 5-O-(1-Carboxyvinyl)-3-phosphoshikimate. Phosphoenolpyruvate + Shikimate 3-phosphate <=> Orthophosphate + 5-O-(1-Carboxyvinyl)-3-phosphoshikimate (R03460, EC 2.5.1.19). Catalysed by 3-phosphoshikimate 1-carboxyvinyltransferase: aroA (K3740_14500).
Step 7: 5-O-(1-Carboxyvinyl)-3-phosphoshikimate => Chorismate. 5-O-(1-Carboxyvinyl)-3-phosphoshikimate <=> Chorismate + Orthophosphate (R01714, EC 4.2.3.5). Catalysed by chorismate synthase: aroC (K3740_17465).

Tryptophan biosynthesis, chorismate => tryptophan (module M00023, complete in this genome):
Step 1: Chorismate => Anthranilate. Chorismate + Ammonia <=> Anthranilate + Pyruvate + H2O (R00985, EC 4.1.3.27). Catalysed by anthranilate synthase component I: trpE (K3740_09160); anthranilate synthase component II: K3740_09170. Alternatively: Chorismate + L-Glutamine <=> Anthranilate + Pyruvate + L-Glutamate (R00986, EC 4.1.3.27). Catalysed by anthranilate synthase component I: trpE; anthranilate synthase component II: K3740_09170.
Step 2: Anthranilate => N-(5-Phospho-D-ribosyl)anthranilate. N-(5-Phospho-D-ribosyl)anthranilate + Diphosphate <=> Anthranilate + 5-Phospho-alpha-D-ribose 1-diphosphate (R01073, EC 2.4.2.18). Catalysed by anthranilate phosphoribosyltransferase: trpD (K3740_09175).
Step 3: N-(5-Phospho-D-ribosyl)anthranilate <=> 1-(2-Carboxyphenylamino)-1-deoxy-D-ribulose 5-phosphate (R03509, EC 5.3.1.24). Catalysed by phosphoribosylanthranilate isomerase: K3740_14460.
Step 4: 1-(2-Carboxyphenylamino)-1-deoxy-D-ribulose 5-phosphate => Indoleglycerol phosphate. 1-(2-Carboxyphenylamino)-1-deoxy-D-ribulose 5-phosphate <=> Indoleglycerol phosphate + CO2 + H2O (R03508, EC 4.1.1.48). Catalysed by indole-3-glycerol phosphate synthase: trpC (K3740_09180).
Step 5: Indoleglycerol phosphate => L-Tryptophan. L-Serine + Indoleglycerol phosphate <=> L-Tryptophan + D-Glyceraldehyde 3-phosphate + H2O (R02722, EC 4.2.1.20). Catalysed by tryptophan synthase alpha chain: trpA (K3740_14415); tryptophan synthase beta chain: trpB (K3740_14450).

Ornithine biosynthesis, glutamate => ornithine (module M00028, complete in this genome):
Step 1: L-Glutamate => N-Acetyl-L-glutamate. Acetyl-CoA + L-Glutamate <=> CoA + N-Acetyl-L-glutamate (R00259, EC 2.3.1.1). Catalysed by glutamate N-acetyltransferase / amino-acid N-acetyltransferase: argJ (K3740_18460).
Step 2: N-Acetyl-L-glutamate => N-Acetyl-L-glutamate 5-phosphate. ATP + N-Acetyl-L-glutamate <=> ADP + N-Acetyl-L-glutamate 5-phosphate (R02649, EC 2.7.2.8). Catalysed by acetylglutamate kinase: argB (K3740_02630).
Step 3: N-Acetyl-L-glutamate 5-phosphate => N-Acetyl-L-glutamate 5-semialdehyde. N-Acetyl-L-glutamate 5-semialdehyde + Orthophosphate + NADP+ <=> N-Acetyl-L-glutamate 5-phosphate + NADPH + H+ (R03443, EC 1.2.1.38). Catalysed by N-acetyl-gamma-glutamyl-phosphate reductase: argC (K3740_07890).
Step 4: N-Acetyl-L-glutamate 5-semialdehyde => N-Acetylornithine. N-Acetylornithine + 2-Oxoglutarate <=> N-Acetyl-L-glutamate 5-semialdehyde + L-Glutamate (R02283, EC 2.6.1.11). Catalysed by acetylornithine/N-succinyldiaminopimelate aminotransferase: K3740_13785.
Step 5: N-Acetylornithine => L-Ornithine. N-Acetylornithine + H2O <=> Acetate + L-Ornithine (R00669, EC 3.5.1.16). Catalysed by acetylornithine deacetylase: argE (K3740_12115). Alternatively: N-Acetylornithine + L-Glutamate <=> L-Ornithine + N-Acetyl-L-glutamate (R02282, EC 2.3.1.35). Catalysed by glutamate N-acetyltransferase / amino-acid N-acetyltransferase: argJ.

Glycolysis, core module involving three-carbon compounds (module M00002, complete in this genome):
Step 1: Glycerone phosphate <=> D-Glyceraldehyde 3-phosphate. D-Glyceraldehyde 3-phosphate <=> Glycerone phosphate (R01015, EC 5.3.1.1). Catalysed by triosephosphate isomerase (TIM): tpiA (K3740_07650).
Step 2: D-Glyceraldehyde 3-phosphate <=> 3-Phospho-D-glyceroyl phosphate. D-Glyceraldehyde 3-phosphate + Orthophosphate + NAD+ <=> 3-Phospho-D-glyceroyl phosphate + NADH + H+ (R01061, EC 1.2.1.12). Catalysed by glyceraldehyde 3-phosphate dehydrogenase (phosphorylating): gap (K3740_07805), gap (K3740_07815), K3740_14345.
Step 3: 3-Phospho-D-glyceroyl phosphate <=> 3-Phospho-D-glycerate. ATP + 3-Phospho-D-glycerate <=> ADP + 3-Phospho-D-glyceroyl phosphate (R01512, EC 2.7.2.3). Catalysed by phosphoglycerate kinase: K3740_10410.
Step 4: 3-Phospho-D-glycerate <=> 2-Phospho-D-glycerate. 2-Phospho-D-glycerate <=> 3-Phospho-D-glycerate (R01518, EC 5.4.2.12). Catalysed by 2,3-bisphosphoglycerate-independent phosphoglycerate mutase: gpmI (K3740_21885).
Step 5: 2-Phospho-D-glycerate <=> Phosphoenolpyruvate. 2-Phospho-D-glycerate <=> Phosphoenolpyruvate + H2O (R00658, EC 4.2.1.11). Catalysed by enolase 1/2/3: eno (K3740_09895).
Step 6: Phosphoenolpyruvate => Pyruvate. ATP + Pyruvate <=> ADP + Phosphoenolpyruvate (R00200, EC 2.7.1.40). Catalysed by pyruvate kinase: pyk (K3740_00800).

Pentose phosphate pathway, non-oxidative phase, fructose-6P => ribose-5P (module M00007, complete in this genome):
Step 1: D-Fructose 6-phosphate + D-Glyceraldehyde 3-phosphate <=> D-Erythrose 4-phosphate + D-Xylulose 5-phosphate (R01067, EC 2.2.1.1). Catalysed by transketolase: tkt (K3740_07830).
Step 2: D-Erythrose 4-phosphate + D-Fructose 6-phosphate <=> Sedoheptulose 7-phosphate + D-Glyceraldehyde 3-phosphate. Sedoheptulose 7-phosphate + D-Glyceraldehyde 3-phosphate <=> D-Erythrose 4-phosphate + D-Fructose 6-phosphate (R08575, EC 2.2.1.2). Catalysed by transaldolase: fsa (K3740_14235), fsa (K3740_20250).
Step 3: Sedoheptulose 7-phosphate + D-Glyceraldehyde 3-phosphate <=> D-Ribose 5-phosphate + D-Xylulose 5-phosphate (R01641, EC 2.2.1.1). Catalysed by transketolase: tkt.
Step 4: D-Xylulose 5-phosphate <=> D-Ribulose 5-phosphate. D-Ribulose 5-phosphate <=> D-Xylulose 5-phosphate (R01529, EC 5.1.3.1). Catalysed by ribulose-phosphate 3-epimerase: rpe (K3740_14865).
Step 5: D-Ribulose 5-phosphate <=> D-Ribose 5-phosphate. D-Ribose 5-phosphate <=> D-Ribulose 5-phosphate (R01056, EC 5.3.1.6). Catalysed by ribose 5-phosphate isomerase A: rpiA (K3740_06340).

Serine biosynthesis, glycerate-3P => serine (module M00020, complete in this genome):
Step 1: 3-Phospho-D-glycerate <=> 3-Phosphonooxypyruvate. 3-Phospho-D-glycerate + NAD+ <=> 3-Phosphonooxypyruvate + NADH + H+ (R01513, EC 1.1.1.95). Catalysed by D-3-phosphoglycerate dehydrogenase / 2-oxoglutarate reductase: serA (K3740_16310).
Step 2: 3-Phosphonooxypyruvate <=> O-Phospho-L-serine. O-Phospho-L-serine + 2-Oxoglutarate <=> 3-Phosphonooxypyruvate + L-Glutamate (R04173, EC 2.6.1.52). Catalysed by phosphoserine aminotransferase: K3740_16315.
Step 3: O-Phospho-L-serine => L-Serine. O-Phospho-L-serine + H2O <=> L-Serine + Orthophosphate (R00582, EC 3.1.3.3). Catalysed by phosphoserine phosphatase: serB (K3740_16265).

Citrate cycle, first carbon oxidation, oxaloacetate => 2-oxoglutarate (module M00010, complete in this genome):
Step 1: Oxaloacetate + Acetyl-CoA => Citrate. Citrate + CoA <=> Acetyl-CoA + H2O + Oxaloacetate (R00351, EC 2.3.3.1). Catalysed by citrate synthase: gltA (K3740_09210).
Step 2: Citrate => Isocitrate. Citrate <=> cis-Aconitate + H2O (R01325, EC 4.2.1.3). Catalysed by aconitate hydratase 2 / 2-methylisocitrate dehydratase: K3740_19640; aconitate hydratase A / 2-methylisocitrate dehydratase: acnA (K3740_10710). Then: Isocitrate <=> cis-Aconitate + H2O (R01900, EC 4.2.1.3). Catalysed by aconitate hydratase 2 / 2-methylisocitrate dehydratase: K3740_19640; aconitate hydratase A / 2-methylisocitrate dehydratase: acnA. Alternatively: Citrate <=> Isocitrate (R01324, EC 4.2.1.3). Catalysed by aconitate hydratase 2 / 2-methylisocitrate dehydratase: K3740_19640; aconitate hydratase A / 2-methylisocitrate dehydratase: acnA.
Step 3: Isocitrate => 2-Oxoglutarate. Isocitrate + NADP+ <=> Oxalosuccinate + NADPH + H+ (R01899, EC 1.1.1.42). Catalysed by isocitrate dehydrogenase: K3740_22040. Then: Oxalosuccinate <=> 2-Oxoglutarate + CO2 (R00268, EC 1.1.1.42). Catalysed by isocitrate dehydrogenase: K3740_22040. Alternatively: Isocitrate + NADP+ <=> 2-Oxoglutarate + CO2 + NADPH + H+ (R00267, EC 1.1.1.42). Catalysed by isocitrate dehydrogenase: K3740_22040.

Proline biosynthesis, glutamate => proline (module M00015, complete in this genome):
Step 1: L-Glutamate => L-Glutamyl 5-phosphate. ATP + L-Glutamate <=> ADP + L-Glutamyl 5-phosphate (R00239, EC 2.7.2.11). Catalysed by glutamate 5-kinase: proB (K3740_08430).
Step 2: L-Glutamyl 5-phosphate => L-Glutamate 5-semialdehyde. L-Glutamate 5-semialdehyde + Orthophosphate + NADP+ <=> L-Glutamyl 5-phosphate + NADPH + H+ (R03313, EC 1.2.1.41). Catalysed by glutamate-5-semialdehyde dehydrogenase: K3740_08435.
Step 3: L-Glutamate 5-semialdehyde => (S)-1-Pyrroline-5-carboxylate. L-Glutamate 5-semialdehyde <=> (S)-1-Pyrroline-5-carboxylate + H2O (R03314). Non-enzymatic.
Step 4: (S)-1-Pyrroline-5-carboxylate => L-Proline. L-Proline + NADP+ <=> (S)-1-Pyrroline-5-carboxylate + NADPH + H+ (R01251, EC 1.5.1.2). Catalysed by pyrroline-5-carboxylate reductase: proC (K3740_13335).

Arginine biosynthesis, ornithine => arginine (module M00844, complete in this genome):
Step 1: Carbamoyl phosphate + L-Ornithine => L-Citrulline. Carbamoyl phosphate + L-Ornithine <=> Orthophosphate + L-Citrulline (R01398, EC 2.1.3.3). Catalysed by ornithine carbamoyltransferase: argF (K3740_13780).
Step 2: L-Citrulline + L-Aspartate => N-(L-Arginino)succinate. ATP + L-Citrulline + L-Aspartate <=> AMP + Diphosphate + N-(L-Arginino)succinate (R01954, EC 6.3.4.5). Catalysed by argininosuccinate synthase: K3740_18310.
Step 3: N-(L-Arginino)succinate => L-Arginine + Fumarate. N-(L-Arginino)succinate <=> Fumarate + L-Arginine (R01086, EC 4.3.2.1). Catalysed by argininosuccinate lyase: argH (K3740_01360).

Cysteine biosynthesis, serine => cysteine (module M00021, complete in this genome):
Step 1: L-Serine => O-Acetyl-L-serine. L-Serine + Acetyl-CoA <=> O-Acetyl-L-serine + CoA (R00586, EC 2.3.1.30). Catalysed by serine O-acetyltransferase: cysE (K3740_10440).
Step 2: O-Acetyl-L-serine + Hydrogen sulfide => L-Cysteine. O-Acetyl-L-serine + Hydrogen sulfide <=> L-Cysteine + Acetate (R00897, EC 2.5.1.47). Catalysed by cysteine synthase: K3740_07365.

Methionine biosynthesis, aspartate => homoserine => methionine (module M00017, partly present):
Step 1: L-Aspartate => 4-Phospho-L-aspartate. Reaction R00480 (K3740_13880), as in step 1 of module M00016.
Step 2: 4-Phospho-L-aspartate => L-Aspartate 4-semialdehyde. Reaction R02291 (K3740_17900), as in step 2 of module M00016.
Step 3: L-Aspartate 4-semialdehyde => L-Homoserine. L-Homoserine + NAD+ <=> L-Aspartate 4-semialdehyde + NADH + H+ (R01773, EC 1.1.1.3). Catalysed by homoserine dehydrogenase: K3740_11085. Alternatively: L-Homoserine + NADP+ <=> L-Aspartate 4-semialdehyde + NADPH + H+ (R01775, EC 1.1.1.3). Catalysed by homoserine dehydrogenase: K3740_11085.
Step 4: L-Homoserine => O-Succinyl-L-homoserine. Succinyl-CoA + L-Homoserine <=> CoA + O-Succinyl-L-homoserine (R01777, EC 2.3.1.46). Catalysed by homoserine O-acetyltransferase/O-succinyltransferase: K3740_09610; homoserine O-succinyltransferase/O-acetyltransferase: metA (K3740_07440).
Step 5: O-Succinyl-L-homoserine => L-Cystathionine. Reaction R03260. No gene is listed for this step.
Step 6: From the product of step 3: L-Homoserine => O-Phospho-L-homoserine. Reaction R01771. No gene is listed for this step.
Step 7: O-Phospho-L-homoserine => L-Cystathionine. Reaction R13363. No gene is listed for this step.
Step 8: L-Cystathionine => L-Homocysteine. L-Cystathionine + H2O <=> L-Homocysteine + Ammonia + Pyruvate (R01286, EC 4.4.1.13). Catalysed by cysteine-S-conjugate beta-lyase: K3740_03955.
Step 9: L-Homocysteine => L-Methionine. 5-Methyltetrahydrofolate + L-Homocysteine <=> Tetrahydrofolate + L-Methionine (R00946, EC 2.1.1.13). Catalysed by 5-methyltetrahydrofolate--homocysteine methyltransferase: bmt (K3740_07925), K3740_08900. Alternatively: 5-Methyltetrahydropteroyltri-L-glutamate + L-Homocysteine <=> Tetrahydropteroyltri-L-glutamate + L-Methionine (R04405, EC 2.1.1.14). Catalysed by 5-methyltetrahydropteroyltriglutamate--homocysteine methyltransferase: K3740_20305.

Histidine biosynthesis, PRPP => histidine (module M00026, partly present):
Step 1: 5-Phospho-alpha-D-ribose 1-diphosphate => 1-(5-Phospho-D-ribosyl)-ATP. 1-(5-Phospho-D-ribosyl)-ATP + Diphosphate <=> ATP + 5-Phospho-alpha-D-ribose 1-diphosphate (R01071, EC 2.4.2.17). Catalysed by ATP phosphoribosyltransferase: hisG (K3740_12525); ATP phosphoribosyltransferase regulatory subunit: K3740_12530.
Step 2: 1-(5-Phospho-D-ribosyl)-ATP => Phosphoribosyl-AMP. 1-(5-Phospho-D-ribosyl)-ATP + H2O <=> Phosphoribosyl-AMP + Diphosphate (R04035, EC 3.6.1.31). Catalysed by phosphoribosyl-ATP pyrophosphohydrolase: K3740_05140.
Step 3: Phosphoribosyl-AMP => 5-(5-Phospho-D-ribosylaminoformimino)-1-(5-phosphoribosyl)-imidazole-4-carboxamide. Phosphoribosyl-AMP + H2O <=> 5-(5-Phospho-D-ribosylaminoformimino)-1-(5-phosphoribosyl)-imidazole-4-carboxamide (R04037, EC 3.5.4.19). Catalysed by phosphoribosyl-AMP cyclohydrolase: hisI (K3740_08170).
Step 4: 5-(5-Phospho-D-ribosylaminoformimino)-1-(5-phosphoribosyl)-imidazole-4-carboxamide <=> N-(5'-Phospho-D-1'-ribulosylformimino)-5-amino-1-(5''-phospho-D-ribosyl)-4-imidazolecarboxamide (R04640, EC 5.3.1.16). Catalysed by phosphoribosylformimino-5-aminoimidazole carboxamide ribotide isomerase: hisA (K3740_05160), K3740_10525.
Step 5: N-(5'-Phospho-D-1'-ribulosylformimino)-5-amino-1-(5''-phospho-D-ribosyl)-4-imidazolecarboxamide => D-erythro-1-(Imidazol-4-yl)glycerol 3-phosphate. N-(5'-Phospho-D-1'-ribulosylformimino)-5-amino-1-(5''-phospho-D-ribosyl)-4-imidazolecarboxamide + L-Glutamine <=> D-erythro-1-(Imidazol-4-yl)glycerol 3-phosphate + 1-(5'-Phosphoribosyl)-5-amino-4-imidazolecarboxamide + L-Glutamate (R04558, EC 4.3.2.10). Catalysed by imidazole glycerol-phosphate synthase subunit HisF: hisF (K3740_05145); imidazole glycerol-phosphate synthase subunit HisH: hisH (K3740_05170).
Step 6: D-erythro-1-(Imidazol-4-yl)glycerol 3-phosphate => 3-(Imidazol-4-yl)-2-oxopropyl phosphate. D-erythro-1-(Imidazol-4-yl)glycerol 3-phosphate <=> 3-(Imidazol-4-yl)-2-oxopropyl phosphate + H2O (R03457, EC 4.2.1.19). Catalysed by imidazoleglycerol-phosphate dehydratase: hisB (K3740_05175).
Step 7: 3-(Imidazol-4-yl)-2-oxopropyl phosphate => L-Histidinol phosphate. L-Histidinol phosphate + 2-Oxoglutarate <=> 3-(Imidazol-4-yl)-2-oxopropyl phosphate + L-Glutamate (R03243, EC 2.6.1.9). Catalysed by histidinol-phosphate aminotransferase: K3740_04905, hisC (K3740_13600), K3740_13850, K3740_22470.
Step 8: L-Histidinol phosphate => L-Histidinol. Reaction R03013. No gene is listed for this step.
Step 9: L-Histidinol => L-Histidinal. L-Histidinol + NAD+ <=> L-Histidinal + NADH + H+ (R03012, EC 1.1.1.23). Catalysed by histidinol dehydrogenase: hisD (K3740_15130).
Step 10: L-Histidinal => L-Histidine. L-Histidinal + H2O + NAD+ <=> L-Histidine + NADH + H+ (R01163, EC 1.1.1.23). Catalysed by histidinol dehydrogenase: hisD.

Phenylalanine biosynthesis, chorismate => phenylpyruvate => phenylalanine (module M00024, partly present):
Step 1: Chorismate <=> Prephenate (R01715, EC 5.4.99.5). Catalysed by chorismate mutase: K3740_03785.
Step 2: Prephenate => Phenylpyruvate. Prephenate <=> Phenylpyruvate + H2O + CO2 (R01373, EC 4.2.1.51, 4.2.1.91). Catalysed by cyclohexadienyl dehydratase: K3740_22100; prephenate dehydratase: K3740_15535.
Step 3: Phenylpyruvate => L-Phenylalanine. L-Phenylalanine + 2-Oxoglutarate <=> Phenylpyruvate + L-Glutamate (R00694, EC 2.6.1.1, 2.6.1.9). Catalysed by aspartate aminotransferase: K3740_06060; aspartate aminotransferase: K3740_18810; histidinol-phosphate aminotransferase: K3740_04905, hisC, K3740_13850, K3740_22470.

Isoleucine biosynthesis, pyruvate => 2-oxobutanoate (module M00535, partly present):
Step 1: Pyruvate => (R)-2-Methylmalate. Reaction R07399. No gene is listed for this step.
Step 2: (R)-2-Methylmalate => 2-Methylmaleate. (R)-2-Methylmalate <=> 2-Methylmaleate + H2O (R03896, EC 4.2.1.35). Catalysed by 3-isopropylmalate/(R)-2-methylmalate dehydratase large subunit: leuC (K3740_00255), leuC (K3740_18870); 3-isopropylmalate/(R)-2-methylmalate dehydratase small subunit: leuD (K3740_00260), leuD (K3740_18860).
Step 3: 2-Methylmaleate => D-erythro-3-Methylmalate. 2-Methylmaleate + H2O <=> D-erythro-3-Methylmalate (R03898, EC 4.2.1.35). Catalysed by 3-isopropylmalate/(R)-2-methylmalate dehydratase large subunit: leuC; 3-isopropylmalate/(R)-2-methylmalate dehydratase small subunit: leuD.
Step 4: D-erythro-3-Methylmalate => 2-Oxobutanoate. 2-Oxobutanoate + CO2 + NADH + H+ <=> D-erythro-3-Methylmalate + NAD+ (R00994, EC 1.1.1.85). Catalysed by 3-isopropylmalate dehydrogenase: leuB (K3740_18830).

Further reactions:
* N-Acetyl-L-citrulline => L-Citrulline. N-Acetyl-L-citrulline + H2O <=> Acetate + L-Citrulline (R09107, EC 3.5.1.16). Catalysed by acetylornithine deacetylase: argE.
* L-Threonine => 2-Oxobutanoate. L-Threonine <=> 2-Oxobutanoate + Ammonia (R00996, EC 4.3.1.19). Catalysed by threonine dehydratase: K3740_14600, K3740_16185, ilvA (K3740_18320).
* L-Methionine => S-Adenosyl-L-methionine. Orthophosphate + Diphosphate + S-Adenosyl-L-methionine <=> ATP + L-Methionine + H2O (R00177, EC 2.5.1.6). Catalysed by S-adenosylmethionine synthetase: metK (K3740_14510).
* L-Cystathionine => L-Cysteine. L-Cystathionine + H2O <=> L-Cysteine + Ammonia + 2-Oxobutanoate (R01001, EC 4.4.1.1). Catalysed by cystathionine gamma-lyase: K3740_16195.
* L-Arginine => L-Ornithine + Urea. L-Arginine + H2O <=> L-Ornithine + Urea (R00551, EC 3.5.3.1). Catalysed by arginase: speB (K3740_03985), rocF (K3740_07105).
* O-Phospho-L-homoserine => L-Threonine. O-Phospho-L-homoserine + H2O <=> L-Threonine + Orthophosphate (R01466, EC 4.2.3.1). Catalysed by threonine synthase: thrC (K3740_13980).
* D-Fructose 1,6-bisphosphate <=> D-Glyceraldehyde 3-phosphate. D-Fructose 1,6-bisphosphate <=> Glycerone phosphate + D-Glyceraldehyde 3-phosphate (R01068, EC 4.1.2.13). Catalysed by fructose-bisphosphate aldolase, class I: K3740_07985; fructose-bisphosphate aldolase, class II: K3740_17200.
* Prephenate => 3-(4-Hydroxyphenyl)pyruvate. Prephenate + NAD+ <=> 3-(4-Hydroxyphenyl)pyruvate + CO2 + NADH + H+ (R01728, EC 1.3.1.12). Catalysed by cyclohexadieny/prephenate dehydrogenase: K3740_13595.
* 3-(4-Hydroxyphenyl)pyruvate => L-Tyrosine. L-Tyrosine + 2-Oxoglutarate <=> 3-(4-Hydroxyphenyl)pyruvate + L-Glutamate (R00734, EC 2.6.1.1, 2.6.1.9). Catalysed by aspartate aminotransferase: K3740_06060; aspartate aminotransferase: K3740_18810; histidinol-phosphate aminotransferase: K3740_04905, hisC, K3740_13850, K3740_22470.
* L-Arogenate => L-Tyrosine. L-Arogenate + NAD+ <=> L-Tyrosine + CO2 + NADH + H+ (R00732, EC 1.3.1.43). Catalysed by cyclohexadieny/prephenate dehydrogenase: K3740_13595.
* L-Arogenate => L-Phenylalanine. L-Arogenate <=> L-Phenylalanine + H2O + CO2 (R00691, EC 4.2.1.51, 4.2.1.91). Catalysed by cyclohexadienyl dehydratase: K3740_22100; prephenate dehydratase: K3740_15535.
* D-Ribose 5-phosphate => 5-Phospho-alpha-D-ribose 1-diphosphate. ATP + D-Ribose 5-phosphate <=> AMP + 5-Phospho-alpha-D-ribose 1-diphosphate (R01049, EC 2.7.6.1). Catalysed by ribose-phosphate pyrophosphokinase: K3740_13510.
* N6-(L-1,3-Dicarboxypropyl)-L-lysine => L-Lysine. N6-(L-1,3-Dicarboxypropyl)-L-lysine + NAD+ + H2O <=> L-Lysine + 2-Oxoglutarate + NADH + H+ (R00715, EC 1.5.1.7). Catalysed by saccharopine dehydrogenase (NAD+, L-lysine forming): K3740_16350.
* Pyruvate => Oxaloacetate. ATP + Pyruvate + HCO3- <=> ADP + Orthophosphate + Oxaloacetate (R00344, EC 6.4.1.1). Catalysed by pyruvate carboxylase: K3740_05215.
* 3-Methyl-2-oxobutanoic acid => alpha-Isopropylmalate. alpha-Isopropylmalate + CoA <=> Acetyl-CoA + 3-Methyl-2-oxobutanoic acid + H2O (R01213, EC 2.3.3.13). Catalysed by 2-isopropylmalate synthase: K3740_01930, cimA (K3740_09080).
* alpha-Isopropylmalate => (2R,3S)-3-Isopropylmalate. (2R,3S)-3-Isopropylmalate <=> alpha-Isopropylmalate (R10170, EC 4.2.1.33). Catalysed by 3-isopropylmalate/(R)-2-methylmalate dehydratase large subunit: leuC; 3-isopropylmalate/(R)-2-methylmalate dehydratase small subunit: leuD.
* (2R,3S)-3-Isopropylmalate => 4-Methyl-2-oxopentanoate. (2R,3S)-3-Isopropylmalate + NAD+ <=> 4-Methyl-2-oxopentanoate + CO2 + NADH + H+ (R10052, EC 1.1.1.85). Catalysed by 3-isopropylmalate dehydrogenase: leuB.
* L-Aspartate <=> Oxaloacetate. L-Aspartate + 2-Oxoglutarate <=> Oxaloacetate + L-Glutamate (R00355, EC 2.6.1.1). Catalysed by aspartate aminotransferase: K3740_06060; aspartate aminotransferase: K3740_18810.
* L-Aspartate => L-Alanine. L-Aspartate <=> L-Alanine + CO2 (R00397, EC 4.1.1.12). Catalysed by aspartate 4-decarboxylase: K3740_22180.
* L-Glutamate => L-Glutamine. ATP + L-Glutamate + Ammonia <=> ADP + Orthophosphate + L-Glutamine (R00253, EC 6.3.1.2). Catalysed by glutamine synthetase: K3740_03165, K3740_06200, K3740_06210, K3740_09615, glnA (K3740_10615), K3740_19715, glnT (K3740_20105).
* L-Glutamine => L-Glutamate. 2 L-Glutamate + NADP+ <=> L-Glutamine + 2-Oxoglutarate + NADPH + H+ (R00114, EC 1.4.1.13). Catalysed by glutamate synthase (NADPH) large chain: gltB (K3740_18625); glutamate synthase (NADPH) small chain: K3740_18620.
* L-Threonine <=> Glycine. L-Threonine <=> Glycine + Acetaldehyde (R00751, EC 4.1.2.48). Catalysed by threonine aldolase: K3740_13500.
* Glycine <=> L-Serine. 5,10-Methylenetetrahydrofolate + Glycine + H2O <=> Tetrahydrofolate + L-Serine (R00945, EC 2.1.2.1). Catalysed by glycine hydroxymethyltransferase: K3740_05490, K3740_19390, K3740_20035.
* L-Serine => Pyruvate. L-Serine <=> Pyruvate + Ammonia (R00220, EC 4.3.1.17, 4.3.1.19). Catalysed by L-serine dehydratase: K3740_06330; threonine dehydratase: K3740_14600, K3740_16185, ilvA.
* L-Ornithine => L-Proline. L-Ornithine <=> L-Proline + Ammonia (R00671, EC 4.3.1.12). Catalysed by ornithine cyclodeaminase: K3740_07095.
* (S)-1-Pyrroline-5-carboxylate => L-Proline. L-Proline + NAD+ <=> (S)-1-Pyrroline-5-carboxylate + NADH + H+ (R01248, EC 1.5.1.2). Catalysed by pyrroline-5-carboxylate reductase: proC.
* O-Phospho-L-serine => L-Cysteine. O-Phospho-L-serine + Hydrogen sulfide <=> L-Cysteine + Orthophosphate (R07274, EC 2.5.1.47). Catalysed by cysteine synthase: K3740_07365.
* L-Histidinol => L-Histidine. L-Histidinol + 2 NAD+ + H2O <=> L-Histidine + 2 NADH + 2 H+ (R01158, EC 1.1.1.23). Catalysed by histidinol dehydrogenase: hisD.
* L-Leucine <=> 4-Methyl-2-oxopentanoate. L-Leucine + 2-Oxoglutarate <=> 4-Methyl-2-oxopentanoate + L-Glutamate (R01090, EC 2.6.1.42). Catalysed by branched-chain amino acid aminotransferase: K3740_01625, K3740_17500.

Modules complete in this genome:
* Valine/isoleucine biosynthesis, pyruvate => valine / 2-oxobutanoate => isoleucine (M00019)
* Serine biosynthesis, glycerate-3P => serine (M00020)
* Cysteine biosynthesis, serine => cysteine (M00021)
* Shikimate pathway, phosphoenolpyruvate + erythrose-4P => chorismate (M00022)
* Tryptophan biosynthesis, chorismate => tryptophan (M00023)
* Ornithine biosynthesis, glutamate => ornithine (M00028)
* Citrate cycle, first carbon oxidation, oxaloacetate => 2-oxoglutarate (M00010)
* Glycolysis, core module involving three-carbon compounds (M00002)
* PRPP biosynthesis, ribose-5P => PRPP (M00005)
* Pentose phosphate pathway, non-oxidative phase, fructose-6P => ribose-5P (M00007)
* Proline biosynthesis, glutamate => proline (M00015)
* Lysine biosynthesis, succinyl-DAP pathway, aspartate => lysine (M00016)
* Isoleucine biosynthesis, threonine => 2-oxobutanoate => isoleucine (M00570)
* Leucine biosynthesis, 2-oxoisovalerate => 2-oxoisocaproate (M00432)
* Arginine biosynthesis, ornithine => arginine (M00844)
